One carbon pool by folate in Catenibacterium mitsuokai
Subsystem of 100886.328 (emmamglass/ProbioticsAndWomensHealth), a genome-scale metabolic model of Catenibacterium mitsuokai. It holds 16 reactions and 12 genes.
The model file names no subsystems; reactions are grouped by the subsystem or pathway that their identifiers have in BiGG, VMH, KEGG or MetaCyc, so a group may be only a fragment of its pathway.
Gene identifiers with a prefix, such as acf:AciM339_1462, appear to be sequence matches in KEGG and can belong to other species.

1. 5-Formyltetrahydrofolate:L-glutamate N-formiminotransferase (rxn02283_c), EC 2.1.2.5
   5-Formyltetrahydrofolate + L-Glutamate => N-Formyl-L-glutamate + H+ + Tetrahydrofolate  (cytosol)
   Genes: acf:AciM339_1462

2. Formate--Tetrahydrofolate Ligase (rxn31923_c), EC 6.3.4.3
   ATP + Formate + Tetrahydrofolate <=> ADP + Phosphate + 10-Formyltetrahydrofolate  (cytosol)
   Genes: ebm:SG0102_11400

3. Methenyltetrahydrofolate Cyclohydrolase (rxn35246_c), EC 3.5.4.9
   H+ + 10-Formyltetrahydrofolate <=> H2O + 5-10-Methenyltetrahydrofolate  (cytosol)
   Genes: lacy:A4V08_10005

4. N2-Formyl-N1-(5-phospho-D-ribosyl)glycinamide formyltransferase (rxn35343_c), EC 2.1.2.2
   N-Formyl-GAR + 2 H+ + Tetrahydrofolate <=> 5-10-Methenyltetrahydrofolate + GAR + H2O  (cytosol)
   Genes: ebm:SG0102_11440

5. Methylenetetrahydrofolate Dehydrogenase (Nadp+) (rxn32777_c), EC 1.5.1.5
   NADPH + 5-10-Methenyltetrahydrofolate <=> NADP + 5-10-Methylenetetrahydrofolate  (cytosol)
   Genes: lacy:A4V08_10005

6. 5-Methyltetrahydrofolate:Nad+ Oxidoreductase (rxn35346_c), EC 1.5.1.20
   5-10-Methylenetetrahydrofolate + NADH + H+ <=> 5-Methyltetrahydrofolate + NAD  (cytosol)
   Genes: bbar:RHAL1_02630 or bpb:bpr_I2211

7. 5,10-methylenetetrahydrofolate reductase (FADH)-(NADP) (rxn31870_c), EC 1.5.1.20
   NADPH + H+ + 5-10-Methylenetetrahydrofolate <=> NADP + 5-Methyltetrahydrofolate  (cytosol)
   Genes: bbar:RHAL1_02630 or bpb:bpr_I2211

8. 5-Formiminotetrahydrofolate ammonia-lyase (cyclizing) (rxn01654_c), EC 4.3.1.4
   5-Formiminotetrahydrofolate + 2 H+ <=> NH3 + 5-10-Methenyltetrahydrofolate  (cytosol)
   Genes: acf:AciM339_1462

9. 10-Formyltetrahydrofolate:L-methionyl-tRNA N-formyltransferase (rxn30128_c), EC 2.1.2.9
   L-Methionyl-tRNA + 10-Formyltetrahydrofolate <=> N-Formylmethionyl-tRNA + H+ + Tetrahydrofolate  (cytosol)
   Genes: eat:EAT1b_2867 or ebm:SG0102_25240 or bbgw:UT28_C0001G0808

10. 5,6,7,8-Tetrahydrofolate:Nadp+ Oxidoreductase (rxn12649_c), EC 1.5.1.3
   Folate + 2 NADPH + 2 H+ <=> 2 NADP + Tetrahydrofolate  (cytosol)
   Genes: erm:EYR00_06040

11. 5,6,7,8-tetrahydrofolate:NADP+ oxidoreductase (rxn30104_c), EC 1.5.1.3
   NADP + Tetrahydrofolate <=> NADPH + H+ + Dihydrofolate  (cytosol)
   Genes: erm:EYR00_06040

12. Dihydrofolate:NAD+ oxidoreductase (rxn01601_c), EC 1.5.1.3
   NAD + Dihydrofolate <=> NADH + H+ + Folate  (cytosol)
   Genes: erm:EYR00_06040

13. 5,6,7,8-Tetrahydrofolate:NAD+ oxidoreductase (rxn14120_c), EC 1.5.1.3
   2 NAD + Tetrahydrofolate <=> 2 NADH + 2 H+ + Folate  (cytosol)
   Genes: erm:EYR00_06040

14. Dihydrofolate:NADP+ oxidoreductase (rxn01602_c), EC 1.5.1.3
   NADP + Dihydrofolate <=> NADPH + H+ + Folate  (cytosol)
   Genes: erm:EYR00_06040

15. 5,6,7,8-Tetrahydrofolate:NAD+ oxidoreductase (rxn32434_c), EC 1.5.1.3
   NADH + H+ + Dihydrofolate <=> NAD + Tetrahydrofolate  (cytosol)
   Genes: erm:EYR00_06040

16. 5-Formyltetrahydrofolate Cyclo-Ligase (rxn32228_c), EC 6.3.3.2
   ATP + 5-Formyltetrahydrofolate => ADP + Phosphate + 5-10-Methenyltetrahydrofolate  (cytosol)
   Genes: ebm:SG0102_20700 or rum:CK1_06990